Rectum.out.p_ctg.gfa.seq.fa.len.linear.fa.bin.721 (ParkinsonLab/ChickenGIT_modeling): palmitoleate biosynthesis II (plants and bacteria)
Organism: an organism or community that the file does not name
6 reactions and 1 gene.

reaction | equation | compartment | EC | gene rule | PMID
rxn06556_c0: Dodecanoyl-[acyl-carrier-protein] hydrolase | H2O + Dodecanoyl-ACP => H+ + ACP + ddca | cytosol | 3.1.2.21 | sequence_3_381630_379462 | -
rxn08433_c0: fatty-acyl-ACP hydrolase | H2O + Decanoyl-ACP => H+ + ACP + Decanoate | cytosol | 3.1.2.14 | - | -
rxn08434_c0: fatty-acyl-ACP hydrolase | H2O + Myristoyl-ACP => H+ + ACP + Myristic acid | cytosol | 3.1.2.14 | - | -
rxn08438_c0: fatty-acyl-ACP hydrolase | H2O + Octanoyl-ACP => H+ + ACP + octanoate | cytosol | 3.1.2.14 | - | -
rxn09456_c0: fatty-acyl-ACP hydrolase | H2O + Octadecanoyl-ACP => H+ + ACP + ocdca | cytosol | 3.1.2.14 | - | -
rxn34724_c0: RXN-9548 | H2O + Stearoyl-[acyl-carrier protein] => H+ + ACP + ocdca | cytosol | 3.1.2.14 | - | -